GintestinalisAssemblageADH (maureencarey/paradigm): Fatty acid activation
Organism: an organism or community that the file does not name
8 reactions and 3 genes.
The model file names no subsystems; reactions are grouped by the subsystem or pathway that their identifiers have in BiGG, VMH, KEGG or MetaCyc, so a group may be only a fragment of its pathway.

1. Fatty acid  CoA ligase  octadecanoate (FACOAL180), EC 6.2.1.3
   ATP + CoA + Octadecanoate (n-C18:0) => AMP + Diphosphate + Stearoyl-CoA (n-C18:0CoA)  (cytosol)
   Genes: DHA2_9062-t26_1-p1

2. Linoleic acid:CoA ligase (AMP-forming) (FACOAL1821), EC 6.2.1.3
   ATP + CoA + Linoleic acid (all cis C18:2) n-6 => AMP + Linoleic coenzyme A + Diphosphate  (cytosol)
   Genes: DHA2_9062-t26_1-p1

3. Fatty-acid--CoA ligase (octanoate) (FACOAL80), EC 6.2.1.3
   ATP + CoA + Octanoate (n-C8:0) => AMP + Octanoyl-CoA (n-C8:0CoA) + Diphosphate  (cytosol)
   Genes: DHA2_9062-t26_1-p1

4. Fatty acid  CoA ligase  hexadecenoate (FACOAL161)
   ATP + CoA + Hexadecenoate (n-C16:1) => AMP + Hexadecenoyl-CoA (n-C16:1CoA) + Diphosphate  (cytosol)
   Genes: DHA2_21118-t26_1-p1 or DHA2_9062-t26_1-p1

5. Gamma-Linolenic acid:CoA ligase (AMP-forming) (FACOAL1831)
   ATP + CoA + Gamma-linolenic acid => AMP + Gamma-linolenoyl-CoA + Diphosphate  (cytosol)
   Genes: DHA2_9062-t26_1-p1

6. Fatty acid  CoA ligase  hexadecanoate (FACOAL160), EC 6.2.1.3
   ATP + CoA + Hexadecanoate (n-C16:0) => AMP + Palmitoyl-CoA (n-C16:0CoA) + Diphosphate  (cytosol)
   Genes: DHA2_113892-t26_1-p1 or DHA2_21118-t26_1-p1 or DHA2_9062-t26_1-p1

7. Fatty acid  CoA ligase  octadecenoate (FACOAL181)
   ATP + CoA + Octadecenoate (n-C18:1) => AMP + Octadecenoyl-CoA (n-C18:1CoA) + Diphosphate  (cytosol)
   Genes: DHA2_21118-t26_1-p1 or DHA2_9062-t26_1-p1

8. Alpha-Linolenic acid:CoA ligase (AMP-forming) (FACOAL1832), EC 6.2.1.3
   ATP + CoA + Alpha-Linolenic acid, C18:3, n-3 => AMP + Alpha-Linolenoyl-CoA + Diphosphate  (cytosol)
   Genes: DHA2_9062-t26_1-p1